# Nitrogen cycle - Orrella marina
KEGG pathway boz01310
Organism: Orrella marina (Prokaryotes > Bacteria > Betaproteobacteria > Orrella)
Derived from the reference map by orthology, which does not show that the pathway is active here.
Class: Pathway map

Dissimilatory nitrate reduction, nitrate => ammonia (module M00530, partly present):
1) Nitrate => Nitrite. Nitrite + Acceptor + H2O <=> Nitrate + Reduced acceptor (R00798, EC 1.7.99.-). Catalysed by nitrate reductase / nitrite oxidoreductase, alpha subunit: DBV39_17415; nitrate reductase / nitrite oxidoreductase, beta subunit: narH (DBV39_17410); nitrate reductase gamma subunit: narI (DBV39_17400). Alternatively: Nitrate + Hydroquinone <=> Nitrite + Quinone + H2O (R09497, EC 1.7.5.1). Catalysed by nitrate reductase / nitrite oxidoreductase, alpha subunit: DBV39_17415; nitrate reductase / nitrite oxidoreductase, beta subunit: narH; nitrate reductase gamma subunit: narI.
2) Nitrite => Ammonia. Reaction R00787 or R05712. No gene is listed for this step.
